One subsystem of ModelinRefCondition_csn_c (bgoli/cbmpy-dev), a genome-scale metabolic model of an organism or community that the file does not name: 35 reactions.
The model file names no subsystems; reactions are grouped by the subsystem or pathway that their identifiers have in BiGG, VMH, KEGG or MetaCyc, so a group may be only a fragment of its pathway.

reaction | equation | compartment | EC | gene rule | PMID
ETOHtpp | Ethanol [periplasm] <=> Ethanol [cytosol] | several | - | - | -
D-fructose transport in via proton symport (periplasm) | H+ [periplasm] + D-Fructose [periplasm] => H+ [cytosol] + D-Fructose [cytosol] | several | - | - | -
sucrose ABC transporter (periplasm) | ATP [cytosol] + H2O [cytosol] + Sucrose [periplasm] => ADP [cytosol] + H+ [cytosol] + Phosphate [cytosol] + Sucrose [cytosol] | several | - | - | -
pyruvate transport via diffusion (periplasm to cytosol) | H+ [periplasm] + Pyruvate [periplasm] <=> H+ [cytosol] + Pyruvate [cytosol] | several | - | - | -
spermidine transport in via proton symport | H+ [periplasm] + Spermidine [periplasm] => H+ [cytosol] + Spermidine [cytosol] | several | - | - | -
alpha-ketoglutarate transport via diffusion (periplasm to cytosol) | H+ [periplasm] + 2-Oxoglutarate [periplasm] <=> H+ [cytosol] + 2-Oxoglutarate [cytosol] | several | - | - | -
Cobalt (Co+2) ABC transporter (periplasm) | ATP [cytosol] + H2O [cytosol] + Co2+ [periplasm] => ADP [cytosol] + H+ [cytosol] + Phosphate [cytosol] + Co2+ [cytosol] | several | - | - | -
ARGDH | H2O [cytosol] + L-Arginine [cytosol] + FAD [cytosol] => Ammonium [cytosol] + 5-Guanidino-2-oxopentanoate [cytosol] + FADH2 [extracellular space] | several | - | - | -
Photon transport ext | Photon [extracellular space] <=> Photon [periplasm] | several | - | - | -
Photon transport pp | Photon [periplasm] <=> Photon [cytosol] | several | - | - | -
Copper (Cu+2) ABC transporter (periplasm) | ATP [cytosol] + H2O [cytosol] + Cu2+ [periplasm] => ADP [cytosol] + H+ [cytosol] + Phosphate [cytosol] + Cu2+ [cytosol] | several | - | - | -
Copper (Cu+2) ABC transporter (periplasm) | ATP [cytosol] + H2O [cytosol] + Cu2+ [cytosol] => ADP [cytosol] + H+ [cytosol] + Phosphate [cytosol] + Cu2+ [thylakoid lumen] | several | 3.6.3, 3.6.3.4 | - | -
Active co2 transporter facilitator (tilacoide) | 3 H+ [cytosol] + H2O [cytosol] + NADPH [cytosol] + Plastoquinone [thylakoid lumen] + CO2 [periplasm] => NADP+ [cytosol] + Bicarbonate [cytosol] + 3 H+ [thylakoid lumen] + Plastoquinol [thylakoid lumen] | several | - | - | -
succinate transport via diffusion (periplasm to cytosol) | H+ [periplasm] + Succinate [periplasm] <=> H+ [cytosol] + Succinate [cytosol] | several | - | - | -
SUCD2pp | Plastoquinone [periplasm] + FADH2 [extracellular space] => Plastoquinol [periplasm] + FAD [cytosol] | several | - | - | -
glycine transport via ABC system | ATP [cytosol] + H2O [cytosol] + Glycine [periplasm] => ADP [cytosol] + H+ [cytosol] + Phosphate [cytosol] + Glycine [cytosol] | several | - | - | -
Glucosylglycerol transport via diffusion (extracellular to periplasm) | 2-(beta-D-Glucosyl)-sn-glycerol [extracellular space] <=> 2-(beta-D-Glucosyl)-sn-glycerol [periplasm] | several | - | - | -
Glucosylglycerol ABC transporter (periplasm) | ATP [cytosol] + H2O [cytosol] + 2-(beta-D-Glucosyl)-sn-glycerol [periplasm] => ADP [cytosol] + H+ [cytosol] + Phosphate [cytosol] + 2-(beta-D-Glucosyl)-sn-glycerol [cytosol] | several | - | - | -
pyruvate transport via diffusion (periplasm to cytosol) | H+ [periplasm] + Citrate [periplasm] <=> H+ [cytosol] + Citrate [cytosol] | several | - | - | -
SUCD2u | Plastoquinone [thylakoid lumen] + FADH2 [extracellular space] => Plastoquinol [thylakoid lumen] + FAD [cytosol] | several | - | - | -
Ni (Ni+2) transport via diffusion (extracellular to periplasm) | nickel [extracellular space] <=> nickel [periplasm] | several | - | - | -
Nickle (Ni+2) ABC transporter (periplasm) | ATP [cytosol] + H2O [cytosol] + nickel [periplasm] => ADP [cytosol] + H+ [cytosol] + Phosphate [cytosol] + nickel [cytosol] | several | - | - | -
L-serine transport via ABC system (periplasm) | ATP [cytosol] + H2O [cytosol] + L-Serine [periplasm] => ADP [cytosol] + H+ [cytosol] + Phosphate [cytosol] + L-Serine [cytosol] | several | - | - | -
NDH2_pp | H+ [cytosol] + NADH [cytosol] + Plastoquinone [periplasm] => NAD+ [cytosol] + Plastoquinol [periplasm] | several | - | - | -
Malate transport via diffusion (periplasm to cytosol) | H+ [periplasm] + L-Malate [periplasm] <=> H+ [cytosol] + L-Malate [cytosol] | several | - | - | -
Potasium transport via diffusion (extracellular to periplasm) | potassium [extracellular space] <=> potassium [periplasm] | several | - | - | -
Potasium ireversible transport (periplasm) | H+ [periplasm] + potassium [periplasm] => H+ [cytosol] + potassium [cytosol] | several | - | - | -
TRAP system glutamate simport (periplasm) | H+ [periplasm] + L-Glutamate [periplasm] => H+ [cytosol] + L-Glutamate [cytosol] | several | - | - | -
fumarate transport via diffusion (periplasm to cytosol) | H+ [periplasm] + Fumarate [periplasm] <=> H+ [cytosol] + Fumarate [cytosol] | several | - | - | -
Active co2 transporter facilitator (periplasm) | 3 H+ [cytosol] + H2O [cytosol] + NADPH [cytosol] + Plastoquinone [periplasm] + CO2 [periplasm] => NADP+ [cytosol] + Bicarbonate [cytosol] + 3 H+ [periplasm] + Plastoquinol [periplasm] | several | - | - | -
O2 transport (diffusion), pp | O2 [periplasm] <=> O2 [cytosol] | several | - | - | -
BiomassPept | Peptidoglycan subunit of Synechocystis sp. PCC8603 [periplasm] + 0.83 ATP [cytosol] + 0.83 H2O [cytosol] => 0.83 ADP [cytosol] + 0.83 Phosphate [cytosol] + 0.83 H+ [cytosol] + Biomass Peptidoglycan [periplasm] | several | - | - | -
23DBtex | butane-2,3-diol [extracellular space] <=> butane-2,3-diol [periplasm] | several | - | - | -
23DBtpp | butane-2,3-diol [periplasm] <=> butane-2,3-diol [cytosol] | several | - | - | -
iron (III) transport via ABC system | ATP [cytosol] + H2O [cytosol] + Fe3+ [periplasm] => ADP [cytosol] + H+ [cytosol] + Phosphate [cytosol] + Fe3+ [cytosol] | several | 3.6.3.30 | - | -

Subsystem: Transport